One subsystem of Model Exported from COBRA Toolbox (emilpaulitz/PCM), a genome-scale metabolic model of an organism or community that the file does not name: 3 reactions and 10 genes.

- NAD+ + Malate <-> NADH + Oxaloacetate + H+, proton in the chloroplast. (S)-malate:NAD+ oxidoreductase (EC 1.1.1.37), encoded by LOC102586760 or LOC102594993 or LOC102598930.
- H2O, water + [FA0705] CoA 2:0 [Acetyl coenzyme A] + Oxaloacetate -> CoA + H+, proton + Citrate in the chloroplast. acetyl-CoA:oxaloacetate C-acetyltransferase (thioester-hydrolysing) (EC 2.3.3.1, 2.3.3.3, 2.3.3.5, 2.3.3.16), encoded by lcl_NW_006239212.1_prot_XP_006359150.1_26474 or lcl_NW_006239212.1_prot_XP_015169767.1_26475.
- Citrate <-> H2O, water + cis-Aconitate in the chloroplast. citrate hydro-lyase (cis-aconitate-forming) (EC 4.2.1.3), encoded by LOC102579951 or LOC102587698 or LOC102589351 or lcl_NW_006239064.1_prot_XP_006351962.1_17350 or lcl_NW_006239568.1_prot_XP_006366590.1_35710.

Subsystem: MetaCyc:glyoxylate cycle